MEint2297_SEED_model (joshamilton/Hamilton_acI_2017): Fatty acid biosynthesis
Organism: an organism or community that the file does not name
25 reactions and 15 genes.
The model file names no subsystems; reactions are grouped by the subsystem or pathway that their identifiers have in BiGG, VMH, KEGG or MetaCyc, so a group may be only a fragment of its pathway.

1. Hexadecanoyl-[acyl-carrier protein]:malonyl-CoA (rxn05328_c0), EC 1.3.1.9
   H+ + NADH + (2E)-Hexadecenoyl-[acp] => hexadecanoyl-acp + NAD  (cytosol_0)
   Genes: MEint2297_CDS_2044 or MEint2297_CDS_2011

2. hexadecanoyl-ACP:[acyl-carrier-protein] transferase (rxn05458_c0), EC 2.3.1.2
   hexadecanoyl-acp + CoA <=> Palmitoyl-CoA + ACP  (cytosol_0)
   Genes: MEint2297_CDS_1966

3. malonyl-ACP:[acyl-carrier-protein] transferase (rxn05465_c0), EC 2.3.1.39
   ACP + Malonyl-CoA <=> Malonyl-acyl-carrierprotein- + CoA  (cytosol_0)
   Genes: MEint2297_CDS_1966

4. butyryl-[acyl-carrier protein]:malonyl-[acyl-carrier-protein] (rxn05346_c0), EC 2.3.1.86
   Butyryl-ACP + H+ + Malonyl-acyl-carrierprotein- => ACP + CO2 + 3-Oxohexanoyl-[acp]  (cytosol_0)
   Genes: MEint2297_CDS_1965 and MEint2297_CDS_1963

5. (3R)-3-Hydroxyhexanoyl-[acyl-carrier-protein]:NADP+ oxidoreductase (rxn05337_c0), EC 2.3.1.86
   NADP + D-3-Hydroxyhexanoyl-[acp] <=> H+ + 3-Oxohexanoyl-[acp] + NADPH  (cytosol_0)
   Genes: MEint2297_CDS_2517 or MEint2297_CDS_2222 or MEint2297_CDS_1865 or MEint2297_CDS_1810 or MEint2297_CDS_2248 or MEint2297_CDS_2226 or MEint2297_CDS_2045 or MEint2297_CDS_2235 or MEint2297_CDS_1646

6. acetyl-CoA:[acyl-carrier-protein] S-acetyltransferase (rxn05349_c0), EC 2.3.1.86
   ACP + Acetyl-CoA <=> CoA + Acetyl-ACP  (cytosol_0)
   Genes: MEint2297_CDS_1965 and MEint2297_CDS_1963

7. Acyl-[acyl-carrier-protein]:malonyl-[acyl-carrier-protein] (rxn05347_c0), EC 2.3.1.86
   H+ + Malonyl-acyl-carrierprotein- + Acetyl-ACP => ACP + CO2 + Acetoacetyl-ACP  (cytosol_0)
   Genes: MEint2297_CDS_1965 and MEint2297_CDS_1963

8. (3R)-3-Hydroxybutanoyl-[acyl-carrier protein]:NADP+ oxidoreductase (rxn05339_c0), EC 2.3.1.86
   NADP + (R)-3-Hydroxybutanoyl-[acyl-carrier protein] <=> H+ + Acetoacetyl-ACP + NADPH  (cytosol_0)
   Genes: MEint2297_CDS_2517 or MEint2297_CDS_2222 or MEint2297_CDS_1865 or MEint2297_CDS_1810 or MEint2297_CDS_2248 or MEint2297_CDS_2226 or MEint2297_CDS_2045 or MEint2297_CDS_2235 or MEint2297_CDS_1646

9. hexanoyl-[acyl-carrier protein]:malonyl-[acyl-carrier-protein] (rxn05350_c0), EC 2.3.1.86
   H+ + Hexanoyl-ACP + Malonyl-acyl-carrierprotein- => ACP + CO2 + 3-oxooctanoyl-acp  (cytosol_0)
   Genes: MEint2297_CDS_1965 and MEint2297_CDS_1963

10. (3R)-3-Hydroxyoctanoyl-[acyl-carrier-protein]:NADP+ oxidoreductase (rxn05341_c0), EC 2.3.1.86
   (R)-3-Hydroxyoctanoyl-[acyl-carrier protein] + NADP <=> H+ + 3-oxooctanoyl-acp + NADPH  (cytosol_0)
   Genes: MEint2297_CDS_2517 or MEint2297_CDS_2222 or MEint2297_CDS_1865 or MEint2297_CDS_1810 or MEint2297_CDS_2248 or MEint2297_CDS_2226 or MEint2297_CDS_2045 or MEint2297_CDS_2235 or MEint2297_CDS_1646

11. dodecanoyl-[acyl-carrier-protein]:malonyl-[acyl-carrier-protein] (rxn05345_c0), EC 2.3.1.86
   H+ + Malonyl-acyl-carrierprotein- + Dodecanoyl-ACP => ACP + CO2 + 3-oxotetradecanoyl-acp  (cytosol_0)
   Genes: MEint2297_CDS_1965 and MEint2297_CDS_1963

12. (3R)-3-Hydroxytetradecanoyl-[acyl-carrier-protein]:NADP+ (rxn05342_c0), EC 2.3.1.86
   HMA + NADP <=> H+ + 3-oxotetradecanoyl-acp + NADPH  (cytosol_0)
   Genes: MEint2297_CDS_2517 or MEint2297_CDS_2222 or MEint2297_CDS_1865 or MEint2297_CDS_1810 or MEint2297_CDS_2248 or MEint2297_CDS_2226 or MEint2297_CDS_2045 or MEint2297_CDS_2235 or MEint2297_CDS_1646

13. Decanoyl-[acyl-carrier protein]:malonyl-[acyl-carrier-protein] (rxn05348_c0), EC 2.3.1.86
   Decanoyl-ACP + H+ + Malonyl-acyl-carrierprotein- => 3-oxododecanoyl-acp + ACP + CO2  (cytosol_0)
   Genes: MEint2297_CDS_1965 and MEint2297_CDS_1963

14. (3R)-3-Hydroxydodecanoyl-[acyl-carrier-protein]:NADP+ oxidoreductase (rxn05340_c0), EC 2.3.1.86
   NADP + D-3-Hydroxydodecanoyl-[acp] <=> 3-oxododecanoyl-acp + H+ + NADPH  (cytosol_0)
   Genes: MEint2297_CDS_2517 or MEint2297_CDS_2222 or MEint2297_CDS_1865 or MEint2297_CDS_1810 or MEint2297_CDS_2248 or MEint2297_CDS_2226 or MEint2297_CDS_2045 or MEint2297_CDS_2235 or MEint2297_CDS_1646

15. Tetradecanoyl-[acyl-carrier protein]:malonyl-[acyl-carrier-protein] (rxn05344_c0), EC 2.3.1.86
   H+ + Malonyl-acyl-carrierprotein- + Myristoyl-ACP => ACP + 3-oxohexadecanoyl-acp + CO2  (cytosol_0)
   Genes: MEint2297_CDS_1965 and MEint2297_CDS_1963

16. (3R)-3-Hydroxypalmitoyl-[acyl-carrier-protein]:NADP+ oxidoreductase (rxn05336_c0), EC 2.3.1.86
   R-3-hydroxypalmitoyl-acyl-carrierprotein- + NADP <=> 3-oxohexadecanoyl-acp + H+ + NADPH  (cytosol_0)
   Genes: MEint2297_CDS_2517 or MEint2297_CDS_2222 or MEint2297_CDS_1865 or MEint2297_CDS_1810 or MEint2297_CDS_2248 or MEint2297_CDS_2226 or MEint2297_CDS_2045 or MEint2297_CDS_2235 or MEint2297_CDS_1646

17. Octanoyl-[acyl-carrier protein]:malonyl-[acyl-carrier-protein] (rxn05343_c0), EC 2.3.1.86
   H+ + Malonyl-acyl-carrierprotein- + Octanoyl-ACP => ACP + CO2 + 3-oxodecanoyl-acp  (cytosol_0)
   Genes: MEint2297_CDS_1965 and MEint2297_CDS_1963

18. (3R)-3-Hydroxydecanoyl-[acyl-carrier-protein]:NADP+ oxidoreductase (rxn05338_c0), EC 2.3.1.86
   (R)-3-Hydroxydecanoyl-[acyl-carrier protein] + NADP <=> H+ + 3-oxodecanoyl-acp + NADPH  (cytosol_0)
   Genes: MEint2297_CDS_2517 or MEint2297_CDS_2222 or MEint2297_CDS_1865 or MEint2297_CDS_1810 or MEint2297_CDS_2248 or MEint2297_CDS_2226 or MEint2297_CDS_2045 or MEint2297_CDS_2235 or MEint2297_CDS_1646

19. Dodecanoyl-[acyl-carrier protein]:malonyl-CoA (rxn05324_c0), EC 1.3.1.9
   H+ + (2E)-Dodecenoyl-[acp] + NADH => Dodecanoyl-ACP + NAD  (cytosol_0)
   Genes: MEint2297_CDS_2044 or MEint2297_CDS_2011

20. Butyryl-[acyl-carrier protein]:malonyl-CoA (rxn05322_c0), EC 1.3.1.9
   H+ + NADH + But-2-enoyl-[acyl-carrier protein] => Butyryl-ACP + NAD  (cytosol_0)
   Genes: MEint2297_CDS_2044 or MEint2297_CDS_2011

21. Octanoyl-[acyl-carrier protein]:malonyl-CoA (rxn05325_c0), EC 1.3.1.9
   (2E)-Octenoyl-[acp] + H+ + NADH => Octanoyl-ACP + NAD  (cytosol_0)
   Genes: MEint2297_CDS_2044 or MEint2297_CDS_2011

22. Tetradecanoyl-[acyl-carrier protein]:malonyl-CoA (rxn05323_c0), EC 1.3.1.9
   H+ + (2E)-Tetradecenoyl-[acp] + NADH => NAD + Myristoyl-ACP  (cytosol_0)
   Genes: MEint2297_CDS_2044 or MEint2297_CDS_2011

23. Hexanoyl-[acyl-carrier protein]:malonyl-CoA (rxn05326_c0), EC 1.3.1.9
   H+ + NADH + (2E)-Hexenoyl-[acp] => Hexanoyl-ACP + NAD  (cytosol_0)
   Genes: MEint2297_CDS_2044 or MEint2297_CDS_2011

24. Palmitate:CoA ligase (AMP-forming) (rxn00947_c0), EC 6.2.1.3
   H+ + ATP + Palmitate + CoA => Palmitoyl-CoA + AMP + PPi  (cytosol_0)
   Genes: MEint2297_CDS_1935

25. Decanoyl-[acyl-carrier protein]:malonyl-CoA (rxn05327_c0), EC 1.3.1.9
   (2E)-Decenoyl-[acp] + H+ + NADH => Decanoyl-ACP + NAD  (cytosol_0)
   Genes: MEint2297_CDS_2044 or MEint2297_CDS_2011

Genes: MEint2297_CDS_2044, MEint2297_CDS_2011, MEint2297_CDS_2517, MEint2297_CDS_2222, MEint2297_CDS_1865, MEint2297_CDS_1810, MEint2297_CDS_2248, MEint2297_CDS_2226, MEint2297_CDS_2045, MEint2297_CDS_2235, MEint2297_CDS_1646, MEint2297_CDS_1965, MEint2297_CDS_1963, MEint2297_CDS_1966, MEint2297_CDS_1935